Path2Models BMID000000140235: Aminoacyl-tRNA biosynthesis
Organism: Bdellovibrio bacteriovorus (strain ATCC 15356 / DSM 50701 / NCIB 9529 / HD100)
25 reactions and 26 genes.
The model assigns no subsystems; reactions are grouped by the KEGG pathway of their KEGG reaction, so a group may be only a fragment of its pathway. Arrows are two-way because the pipeline did not curate directions.

1. 10-Formyltetrahydrofolate:L-methionyl-tRNA N-formyltransferase, EC 2.1.2.9
   (6S)-5,6,7,8-tetrahydrofolate + N-formylmethionyl-tRNA(fMet) <-> 10-formyltetrahydrofolate(2-) + Met-tRNA(Met)  (intracellular)
   Genes: fmt
   KEGG R03940

2. L-Methionine:tRNAMet ligase (AMP-forming), EC 6.1.1.10
   H(+) + diphosphate(3-) + AMP + Met-tRNA(Met) <-> ATP + L-methionine zwitterion + tRNA(Met)  (intracellular)
   Genes: metG
   KEGG R03659

3. L-Cysteine:tRNA(Cys) ligase (AMP-forming), EC 6.1.1.16
   H(+) + ATP + L-cysteine zwitterion + tRNA(Cys) <-> diphosphate(3-) + AMP + L-cysteinyl-tRNA(Cys)  (intracellular)
   Genes: cysS
   KEGG R03650

4. L-Isoleucine:tRNA(Ile) ligase (AMP-forming), EC 6.1.1.5
   H(+) + diphosphate(3-) + AMP + L-isoleucyl-tRNA(Ile) <-> L-isoleucine zwitterion + ATP + tRNA(Ile)  (intracellular)
   Genes: ileS
   KEGG R03656

5. L-Asparagine:tRNA(Asn) ligase (AMP-forming), EC 6.1.1.22
   H(+) + diphosphate(3-) + AMP + Asn-tRNA(Asn) <-> L-asparagine zwitterion + ATP + tRNA(Asn)  (intracellular)
   Genes: asnS
   KEGG R03648

6. L-Histidine:tRNA(His) ligase (AMP-forming), EC 6.1.1.21
   H(+) + diphosphate(3-) + AMP + L-histidyl-tRNA(His) <-> L-histidine zwitterion + ATP + tRNA(His)  (intracellular)
   Genes: hisS
   KEGG R03655

7. L-Phenylalanine:tRNA(Ala) ligase (AMP-forming), EC 6.1.1.20
   H(+) + diphosphate(3-) + AMP + L-phenylalanyl-tRNA(Phe) <-> ATP + tRNA(Phe) + L-phenylalanine  (intracellular)
   Genes: pheS or pheT
   KEGG R03660

8. L-Arginine:tRNA(Arg) ligase (AMP-forming), EC 6.1.1.19
   2 H(+) + diphosphate(3-) + AMP + Arg-tRNA(Arg) <-> ATP + L-argininium(1+) + tRNA(Arg)  (intracellular)
   Genes: argS
   KEGG R03646

9. L-Glutamine:tRNA(Gln) ligase (AMP-forming), EC 6.1.1.18
   H(+) + diphosphate(3-) + AMP + Gln-tRNA(Gln) <-> ATP + L-glutamine zwitterion + tRNA(Gln)  (intracellular)
   Genes: BD_RS06230
   KEGG R03652

10. Glu-tRNA(Gln):L-glutamine amido-ligase(ADP-forming), EC 6.3.5.7
   H2O + ATP + L-glutamine zwitterion + L-glutamyl-tRNA(Glu) <-> 2 H(+) + ADP + L-glutamate + Gln-tRNA(Gln) + phosphate  (intracellular)
   Genes: gatC or gatA or gatB
   KEGG R03905

11. L-Glutamate:tRNA(Gln) ligase (AMP-forming), EC 6.1.1.24
   H(+) + ATP + tRNA(Gln) + L-glutamate <-> diphosphate(3-) + AMP + L-glutamyl-tRNA(Glu)  (intracellular)
   Genes: gltX
   KEGG R03651

12. L-glutamate:tRNA(Glu) ligase (AMP-forming), EC 6.1.1.17, 6.1.1.24
   ATP + L-glutamate + tRNA(Glu) <-> diphosphate(3-) + AMP + L-glutamyl-tRNA(Glu)  (intracellular)
   Genes: gltX
   KEGG R05578

13. glycine:tRNA(Gly) ligase (AMP-forming), EC 6.1.1.14
   H(+) + diphosphate(3-) + AMP + glycyl-tRNA(Gly) <-> glycine + ATP + tRNA(Gly)  (intracellular)
   Genes: BD_RS05245
   KEGG R03654

14. L-Aspartate:tRNA(Asp) ligase (AMP-forming), EC 6.1.1.12, 6.1.1.23
   ATP + L-aspartate(1-) + tRNA(Asp) <-> diphosphate(3-) + AMP + L-aspartyl-tRNA(Asn)  (intracellular)
   Genes: aspS
   KEGG R05577

15. Asp-tRNA(Asn):L-glutamine amido-ligase (ADP-forming), EC 6.3.5.6
   H2O + ATP + L-glutamine zwitterion + L-aspartyl-tRNA(Asn) <-> 2 H(+) + ADP + L-glutamate + Asn-tRNA(Asn) + phosphate  (intracellular)
   Genes: gatC or gatA or gatB
   KEGG R04212

16. L-Serine:tRNA(Ser) ligase (AMP-forming), EC 6.1.1.11
   H(+) + diphosphate(3-) + AMP + L-seryl-tRNA(Ser) <-> ATP + L-serine + tRNA(Ser)  (intracellular)
   Genes: serS
   KEGG R03662

17. L-serine:tRNASec ligase (AMP-forming), EC 6.1.1.11
   H(+) + ATP + L-serine + tRNA(Sec) <-> diphosphate(3-) + AMP + L-seryl-tRNA(Sec)  (intracellular)
   Genes: serS
   KEGG R08218

18. L-Valine:tRNAVal ligase (AMP-forming), EC 6.1.1.9
   H(+) + diphosphate(3-) + AMP + L-valyl-tRNA(Val) <-> L-valine zwitterion + ATP + tRNA(Val)  (intracellular)
   Genes: BD_RS02100
   KEGG R03665

19. L-Alanine:tRNA(Ala) ligase (AMP-forming), EC 6.1.1.7
   H(+) + diphosphate(3-) + AMP + Ala-tRNA(Ala) <-> ATP + L-alanine zwitterion + tRNA(Ala)  (intracellular)
   Genes: alaS
   KEGG R03038

20. L-Lysine:tRNALys ligase (AMP-forming), EC 6.1.1.6
   H(+) + ATP + L-lysinium(1+) + MNXM95609 <-> diphosphate(3-) + AMP + L-lysyl-tRNA(Lys)  (intracellular)
   Genes: epmA or lysS
   KEGG R03658

21. L-Leucine:tRNA(Leu) ligase (AMP-forming), EC 6.1.1.4
   H(+) + diphosphate(3-) + AMP + Leu-tRNA(Leu) <-> L-leucine zwitterion + ATP + tRNA(Leu)  (intracellular)
   Genes: leuS
   KEGG R03657

22. L-Threonine:tRNA(Thr) ligase (AMP-forming), EC 6.1.1.3
   H(+) + diphosphate(3-) + AMP + L-threonyl-tRNA(Thr) <-> L-threonine zwitterion + ATP + tRNA(Thr)  (intracellular)
   Genes: thrS or thrS
   KEGG R03663

23. L-Tryptophan -tRNA(Trp) ligase (AMP-forming), EC 6.1.1.2
   H(+) + diphosphate(3-) + AMP + L-tryptophyl-tRNA(Trp) <-> ATP + tRNA(Trp) + L-tryptophan zwitterion  (intracellular)
   Genes: trpS
   KEGG R03664

24. L-Tyrosine:tRNA(Tyr) ligase (AMP-forming), EC 6.1.1.1
   H(+) + diphosphate(3-) + AMP + L-tyrosyl-tRNA(Tyr) <-> ATP + L-tyrosine zwitterion + tRNA(Tyr)  (intracellular)
   Genes: tyrS
   KEGG R02918

25. L-proline:tRNA(Pro) ligase (AMP-forming), EC 6.1.1.15
   H(+) + diphosphate(3-) + AMP + L-prolyl-tRNA(Pro) <-> L-proline + ATP + tRNA(Pro)  (intracellular)
   Genes: proS
   KEGG R03661

Genes: fmt, ileS, asnS, hisS, pheS, pheT, argS, BD_RS06230, cysS, BD_RS05245, aspS, serS, metG, BD_RS02100, alaS, epmA, lysS, leuS, thrS, trpS, tyrS, proS, gatC, gatA, gatB, gltX